One subsystem of Path2Models BMID000000142743, a genome-scale metabolic model of Clostridium botulinum (strain 230613 / Type F): 11 reactions and 11 genes.
The model assigns no subsystems; reactions are grouped by the KEGG pathway of their KEGG reaction, so a group may be only a fragment of its pathway. Arrows are two-way because the pipeline did not curate directions.

reaction | equation | compartment | EC | gene rule | PMID
isocitrate hydro-lyase (cis-aconitate-forming) | H2O + cis-aconitate(3-) ⇌ isocitrate(3-) | intracellular | 4.2.1.3 | CBF_0470 | -
citrate hydro-lyase (cis-aconitate-forming) | H2O + cis-aconitate(3-) ⇌ citrate | intracellular | 4.2.1.3, 4.2.1.4 | CBF_0470 | -
Acetyl-CoA:acetyl-CoA C-acetyltransferase | CoA + acetoacetyl-CoA(4-) ⇌ 2 acetyl-CoA(4-) | intracellular | 2.3.1.16, 2.3.1.9 | CBF_3331 | -
L-Glutamate:ammonia ligase (ADP-forming) | H(+) + L-glutamine zwitterion + ADP + phosphate ⇌ NH4(+) + ATP + L-glutamate | intracellular | 6.3.1.2 | CBF_3751 or CBF_2850 | -
glycine synthase | glycine + (6S)-5,6,7,8-tetrahydrofolate + NAD(+) ⇌ NADH(2-) + CO(2) + NH4(+) + (6R)-5,10-methylenetetrahydrofolate | intracellular | 1.4.4.2, 1.8.1.4, 2.1.2.10 | CBF_0733 or CBF_0732 | -
Oxalate carboxy-lyase | H(+) + oxalate(2-) ⇌ CO(2) + formate | intracellular | 4.1.1.2 | CBF_0913 | -
5,10-Methylenetetrahydrofolate:glycine hydroxymethyltransferase | (6R)-5,10-methylenetetrahydrofolate + H2O + glycine ⇌ L-serine + (6S)-5,6,7,8-tetrahydrofolate | intracellular | 2.1.2.1 | CBF_2650 or CBF_0732 | -
L-Serine:glyoxylate aminotransferase | L-serine + glyoxylate ⇌ glycine + 3-hydroxypyruvate | intracellular | 2.6.1.45 | CBF_2650 | -
ATP:(R)-glycerate 3-phosphotransferase | H(+) + 3-phospho-D-glycerate + ADP ⇌ D-glycerate + ATP | intracellular | 2.7.1.31 | CBF_2273 | -
4-hydroxy-2-oxoglutarate glyoxylate-lyase (pyruvate-forming) | pyruvate + glyoxylate ⇌ 4-hydroxy-2-oxoglutarate(2-) | intracellular | 4.1.1.3, 4.1.2.14, 4.1.3.16 | CBF_0333 | -
(3R)-3-Hydroxybutanoyl-CoA hydro-lyase | H2O + crotonoyl-CoA(4-) ⇌ (R)-3-hydroxybutanoyl-CoA(4-) | intracellular | 1.1.1.36, 4.2.1.55 | CBF_3333 | -

Genes: CBF_0470, CBF_3331, CBF_3751, CBF_2850, CBF_2273, CBF_2650, CBF_0732, CBF_0333, CBF_0913, CBF_3333, CBF_0733

Subsystem: Glyoxylate and dicarboxylate metabolism